AGORA2 Enterococcus faecium EnGen0321: genome-scale metabolic model of Enterococcus faecium EnGen0321 (version 2.01)
AGORA2 reconstructs the metabolism of human-associated microbes: drafts from KBase/ModelSEED refined with the DEMETER pipeline (Heinken et al. 2023, PMID 36658342).

The model has 1395 reactions, 1353 metabolites and 1146 genes. Metabolites by compartment: cytosol 1199, extracellular space 154.

Subsystems (reactions, genes):
- Exchange/demand reaction: 166, 137
- Transport, extracellular: 159, 201
- Glycerophospholipid metabolism: 136, 64
- Fatty acid synthesis: 90, 5
- Cell wall biosynthesis: 68, 43
- Nucleotide interconversion: 65, 55
- Xenobiotics metabolism: 36, 39
- Glycolysis/gluconeogenesis: 31, 73
- Pentose phosphate pathway: 28, 48
- Pyruvate metabolism: 24, 45
- Pentose and glucuronate interconversions: 23, 34
- Folate metabolism: 22, 30
- Pyrimidine synthesis: 22, 18
- Methionine and cysteine metabolism: 20, 35
- Ubiquinone and other terpenoid-quinone biosynthesis: 19, 2
- Arginine and proline metabolism: 19, 23
- Fructose and mannose metabolism: 19, 36
- Peptide metabolism: 18, 3
- Flavonoid, isoflavonoid, and polyphenol metabolism: 16, 18
- Purine catabolism: 15, 18
- Aminosugar metabolism: 15, 20
- Galactose metabolism: 14, 24
- Pyrimidine catabolism: 13, 15
- NAD metabolism: 13, 15
- CoA synthesis: 12, 13
- Miscellaneous: 12, 25
- Starch and sucrose metabolism: 12, 24
- Plant polysaccharide degradation: 11, 13
- Purine synthesis: 11, 13
- Phenylalanine metabolism: 11, 17
- Glycine, serine, alanine, and threonine metabolism: 10, 19
- Terpenoid backbone biosynthesis: 10, 10
- Lysine metabolism: 9, 12
- Tyrosine metabolism: 9, 24
- Valine, leucine, and isoleucine metabolism: 9, 6
- Reactions with no subsystem: 9, 14
- Citric acid cycle: 9, 12
- Propanoate metabolism: 8, 14
- Vitamin B12 metabolism: 8, 2
- Glutathione metabolism: 8, 12
- N-glycan degradation: 7, 14
- Alanine and aspartate metabolism: 7, 9
- Glutamate metabolism: 7, 9
- Bile acid metabolism: 7, 12
- Squalene and cholesterol synthesis: 7, 19
- Thiamine metabolism: 7, 14
- Sulfur metabolism: 6, 12
- Sphingolipid metabolism: 6, 9
- Vitamin A metabolism: 5, 12
- Urea cycle: 5, 9
- Cholesterol metabolism: 5, 5
- Vitamin B2 metabolism: 5, 7
- Glyoxylate and dicarboxylate metabolism: 5, 6
- O-glycan degradation: 5, 8
- Inositol phosphate metabolism: 5, 3
- Beta-alanine metabolism: 4, 12
- Tryptophan metabolism: 4, 3
- Nucleotide salvage pathway: 4, 7
- Drug metabolism: 4, 2
- Vitamin B6 metabolism: 4, 5
- Nucleotide sugar metabolism: 4, 8
- Selenoamino acid metabolism: 4, 11
- Others: 4, 10
- Aminobenzoate degradation: 3, 6
- Methane metabolism: 3, 3
- Fatty acid oxidation: 3, 5
- Ascorbate and aldarate metabolism: 3, 4
- Biotin metabolism: 3, 5
- Histidine metabolism: 3, 4
- Lipopolysaccharide biosynthesis: 3, 4
- ROS detoxification: 3, 5
- Chlorocyclohexane and chlorobenzene degradation: 2, 2
- Benzoate degradation: 2, 4
- Butanoate metabolism: 2, 1
- Atrazine degradation: 2, 3
- C5-branched dibasic acid metabolism: 2, 3
- Geraniol degradation: 2, 4
- Histone phosphorylation: 2, 4
- Limonene and pinene degradation: 2, 2
- Unassigned: 2, 7
- Isoquinoline alkaloid biosynthesis: 2, 2
- Taurine and hypotaurine metabolism: 2, 3
- Phosphonate and phosphinate metabolism: 1, 1
- Ether lipid metabolism: 1, 1
- Zeatin biosynthesis: 1, 1
- Toluene degradation: 1, 1
- Heme synthesis: 1, 1
- Heparan sulfate degradation: 1, 2
- tRNA Charging: 1, 1
- Glycosphingolipid metabolism: 1, 1
- Arachidonic acid metabolism: 1, 1
- Biosynthesis of siderophore group nonribosomal peptides: 1, 6
- Primary amine metabolism: 1, 2
- Cyanoamino acid metabolism: 1, 2
- Aminophosphonate metabolism: 1, 3
- Oxidative phosphorylation: 1, 2
- Porphyrin and chlorophyll metabolism: 1, 2
- Lipoate metabolism: 1, 1
- Carbon fixation in photosynthetic organisms: 1, 2
- CoA catabolism: 1, 1
- Bile acid synthesis: 1, 8